Glycerophospholipid metabolism in Lentilactobacillus parabuchneri
Subsystem of Lactobacillus parabuchneri strain FAM21829 (Tjmoutinho/Lactobacillus), a genome-scale metabolic model of Lentilactobacillus parabuchneri. It holds 9 reactions and 11 genes.
The model file names no subsystems; reactions are grouped by the subsystem or pathway that their identifiers have in BiGG, VMH, KEGG or MetaCyc, so a group may be only a fragment of its pathway.

- H2O + Glycerophosphocholine → H+ + Glycerol-3-phosphate + Choline in the cytosol. sn-Glycero-3-phosphocholine glycerophosphohydrolase (EC 3.1.4.2, 3.1.4.46), encoded by 152331_._19_._peg_._2131 or 152331_._19_._peg_._685 or 152331_._19_._peg_._695 or 152331_._19_._peg_._972.
- NADP + Glycerol-3-phosphate ⇌ NADPH + H+ + Glycerone-phosphate in the cytosol. sn-Glycerol-3-phosphate:NADP+ 2-oxidoreductase (EC 1.1.1.94), encoded by 152331_._19_._peg_._1887 or 152331_._19_._peg_._1887.
- NAD + Glycerol-3-phosphate ⇌ NADH + H+ + Glycerone-phosphate in the cytosol. sn-Glycerol-3-phosphate:NAD+ 2-oxidoreductase (EC 1.1.1.8, 1.1.1.94), encoded by 152331_._19_._peg_._1887 or 152331_._19_._peg_._1887.
- Glycerone-phosphate + Acyl-CoA ⇌ CoA + Acylglycerone phosphate in the cytosol. Acyl-CoA:glycerone-phosphate O-acyltransferase (EC 2.3.1.42), encoded by 152331_._19_._peg_._1463.
- H2O + Glycerophosphoethanolamine ⇌ H+ + Glycerol-3-phosphate + Aminoethanol in the cytosol. sn-Glycero-3-phosphoethanolamine glycerophosphohydrolase (EC 3.1.4.2, 3.1.4.46), encoded by 152331_._19_._peg_._2131 or 152331_._19_._peg_._685 or 152331_._19_._peg_._695 or 152331_._19_._peg_._972.
- CTP + Glycerol-3-phosphate ⇌ PPi + CDPglycerol in the cytosol. CTP:sn-glycerol-3-phosphate cytidylyltransferase (EC 2.7.7.39), encoded by 152331_._19_._peg_._1592.
- Aminoethanol ⇌ NH3 + Acetaldehyde in the cytosol. ethanolamine ammonia-lyase (acetaldehyde-forming) (EC 4.3.1.7), encoded by 152331_._19_._peg_._295.
- ATP + Choline ⇌ ADP + H+ + Phosphocholine in the cytosol. ATP:choline phosphotransferase (EC 2.7.1.32), encoded by 152331_._19_._peg_._2226 or 152331_._19_._peg_._2227.
- CTP + Phosphoethanolamine ⇌ PPi + CDPethanolamine in the cytosol. CTP:ethanolamine-phosphate cytidylyltransferase (EC 2.7.7.14), encoded by 152331_._19_._peg_._2099.